Peptidoglycan biosynthesis in Escherichia coli UMNK88
Subsystem of Path2Models BMID000000142722, a genome-scale metabolic model of Escherichia coli UMNK88. It holds 14 reactions and 12 genes.
The model assigns no subsystems; reactions are grouped by the KEGG pathway of their KEGG reaction, so a group may be only a fragment of its pathway. Arrows are two-way because the pipeline did not curate directions.

reaction | equation | compartment | EC | gene rule | PMID
UDP-N-acetylmuramoyl-L-alanyl-D-glutamyl-meso-2,6-diaminoheptanedioate:D-alanyl-D-alanine ligase(ADP-forming) | H(+) + UDP-N-acetylmuramoyl-L-alanyl-D-glutamyl-6-carboxy-L-lysyl-D-alanyl-D-alanine + ADP + phosphate <-> UDP-N-acetylmuramoyl-L-alanyl-D-gamma-glutamyl-meso-2,6-diaminoheptanedioate(4-) + ATP + D-alanyl-D-alanine | intracellular | 6.3.2.10, 6.3.2.15 | UMNK88_86 | -
D-alanine:D-alanine ligase (ADP-forming) | H(+) + D-alanyl-D-alanine + ADP + phosphate <-> 2 D-alanine zwitterion + ATP | intracellular | 6.3.2.4 | UMNK88_429 or UMNK88_92 | -
UDP-N-acetylmuramoyl-L-alanyl-D-glutamyl-L-lysine:alanyl-D-alanine ligase (ADP-forming) | H(+) + ADP + UDP-N-acetyl-alpha-D-muramoyl-L-alanyl-gamma-D-glutamyl-L-lysyl-D-alanyl-D-alanine + phosphate <-> ATP + D-alanyl-D-alanine + UDP-N-acetylmuramoyl-L-alanyl-D-gamma-glutamyl-L-lysine(3-) | intracellular | 6.3.2.10 | UMNK88_86 | -
UDP-N-acetylmuramoyl-L-alanyl-D-glutamate:(L)-meso-2,6-diaminoheptanedioate gamma-ligase (ADP-forming) | H(+) + UDP-N-acetylmuramoyl-L-alanyl-D-gamma-glutamyl-meso-2,6-diaminoheptanedioate(4-) + ADP + phosphate <-> ATP + meso-2,6-diaminopimelic acid dizwitterion + UDP-N-acetylmuramoyl-L-alanyl-D-glutamate(4-) | intracellular | 6.3.2.13 | UMNK88_85 | -
UDP-N-acetylmuramoyl-L-alanine:D-glutamate ligase(ADP-forming) | H(+) + ADP + phosphate + UDP-N-acetylmuramoyl-L-alanyl-D-glutamate(4-) <-> UDP-N-acetylmuramoyl-L-alaninate(3-) + ATP + D-glutamate | intracellular | 6.3.2.9 | UMNK88_88 | -
UDP-N-acetylmuramate:L-alanine ligase (ADP-forming) | H(+) + UDP-N-acetylmuramoyl-L-alaninate(3-) + ADP + phosphate <-> ATP + L-alanine zwitterion + UDP-N-acetyl-alpha-D-muramate | intracellular | 6.3.2.8 | UMNK88_91 | -
UDP-N-acetylmuramate:NADP+ oxidoreductase | H(+) + NADH(2-) + UDP-N-acetyl-3-O-(1-carboxylatovinyl)-alpha-D-glucosamine <-> UDP-N-acetyl-alpha-D-muramate + NAD(+) | intracellular | 1.1.1.158 | UMNK88_4812 | -
UDP-N-acetylmuramate:NADP+ oxidoreductase | H(+) + UDP-N-acetyl-3-O-(1-carboxylatovinyl)-alpha-D-glucosamine + NADPH <-> NADP(+) + UDP-N-acetyl-alpha-D-muramate | intracellular | 1.1.1.158 | UMNK88_4812 | -
undecaprenyl-diphosphate phosphohydrolase | H2O + Undecaprenyl diphosphate <-> H(+) + ditrans,octacis-undecaprenyl phosphate + phosphate | intracellular | 3.6.1.27 | UMNK88_3809 or UMNK88_882 | -
UDPMurAc(oyl-L-Ala-D-gamma-Glu-L-Lys-D-Ala-D-Ala):undecaprenyl-phosphate phospho-N-acetylmuramoyl-pentapeptide-transferase | undecaprenyldiphosphonato-N-acetylmuramoyl-L-alanyl-D-gamma-glutamyl-L-lysyl-D-alanyl-D-alanine + UMP(2-) <-> UDP-N-acetyl-alpha-D-muramoyl-L-alanyl-gamma-D-glutamyl-L-lysyl-D-alanyl-D-alanine + ditrans,octacis-undecaprenyl phosphate | intracellular | 2.7.8.13 | UMNK88_87 | -
UDP-N-acetylmuramoyl-L-alanyl-gamma-D-glutamyl-meso-2,6-diaminopimeloyl-D-alanyl-D-alanine:undecaprenyl-phosphate phospho-N-acetylmuramoyl-pentapeptide-transferase | UDP-N-acetylmuramoyl-L-alanyl-D-glutamyl-6-carboxy-L-lysyl-D-alanyl-D-alanine + ditrans,octacis-undecaprenyl phosphate <-> N-acetylmuramoyl-L-alanyl-D-glutamyl-meso-2,6-diaminopimelyl-D-alanyl-D-alanine-diphosphoundecaprenol + UMP(2-) | intracellular | 2.7.8.13 | UMNK88_87 | -
UDP-N-acetyl-D-glucosamine:undecaprenyl-diphospho-N-acetylmuramoyl-L-alanyl-gamma-D-glutamyl-meso-2,6-diaminopimeloyl-D-alanyl-D-alanine 4-beta-N-acetylglucosaminlytransferase | H(+) + N-acetylmuramoyl-L-alanyl-D-glutamyl-meso-2,6-diaminopimelyl-D-alanyl-D-alanine-diphosphoundecaprenyl-N-acetylglucosamine + UDP <-> N-acetylmuramoyl-L-alanyl-D-glutamyl-meso-2,6-diaminopimelyl-D-alanyl-D-alanine-diphosphoundecaprenol + UDP-N-acetyl-alpha-D-glucosamine(2-) | intracellular | 2.4.1.227 | UMNK88_90 | -
Phosphoenolpyruvate:UDP-N-acetyl-D-glucosamine 1-carboxyvinyl-transferase | UDP-N-acetyl-alpha-D-glucosamine(2-) + phosphoenolpyruvate <-> UDP-N-acetyl-3-O-(1-carboxylatovinyl)-alpha-D-glucosamine + phosphate | intracellular | 2.5.1.7 | UMNK88_3951 | -
UDP-N-acetyl-D-glucosamine:N-acetyl-alpha-D-muramyl(oyl-L-Ala-gamma-D-Glu-L-Lys-D-Ala-D-Ala)-diphosphoundecaprenol 4-beta-N-acetylglucosaminlytransferase | H(+) + undecaprenyldiphosphonato-N-acetyl-(N-acetylglucosaminyl)muramoyl-L-alanyl-gamma-D-glutamyl-L-lysyl-D-alanyl-D-alanine + UDP <-> undecaprenyldiphosphonato-N-acetylmuramoyl-L-alanyl-D-gamma-glutamyl-L-lysyl-D-alanyl-D-alanine + UDP-N-acetyl-alpha-D-glucosamine(2-) | intracellular | 2.4.1.227 | UMNK88_90 | -